# Cardiolipin Biosynthesis CL(20:5(5Z,8Z,11Z,14Z,17Z)/14:0/18:0/20:2(11Z,14Z)) (SMP0308035)

Organism: Mus musculus
Category: Metabolite Pathway / Metabolic

## Summary
Cardiolipin (CL) is an important component of the inner mitochondrial membrane where it constitutes about 20% of the total lipid composition. It is essential for the optimal function of numerous enzymes that are involved in mitochondrial energy metabolism (Wikipedia). Cardiolipin biosynthesis occurs mainly in the mitochondria, but there also exists an alternative synthesis route for CDP-diacylglycerol that takes place in the endoplasmic reticulum. This second route may supplement this pathway. All membrane-localized enzymes are coloured dark green in the image. First, dihydroxyacetone phosphate (or glycerone phosphate) from glycolysis is used by the cytosolic enzyme glycerol-3-phosphate dehydrogenase [NAD(+)] to synthesize sn-glycerol 3-phosphate. Second, the mitochondrial outer membrane enzyme glycerol-3-phosphate acyltransferase esterifies an acyl-group to the sn-1 position of sn-glycerol 3-phosphate to form 1-acyl-sn-glycerol 3-phosphate (lysophosphatidic acid or LPA). Third, the enzyme 1-acyl-sn-glycerol-3-phosphate acyltransferase converts LPA into phosphatidic acid (PA or 1,2-diacyl-sn-glycerol 3-phosphate) by esterifying an acyl-group to the sn-2 position of the glycerol backbone. PA is then transferred to the inner mitochondrial membrane to continue cardiolipin synthesis. Fourth, magnesium-dependent phosphatidate cytidylyltransferase catalyzes the conversion of PA into CDP-diacylglycerol. Fifth, CDP-diacylglycerol--glycerol-3-phosphate 3-phosphatidyltransferase synthesizes phosphatidylglycerophosphate (PGP). Sixth, phosphatidylglycerophosphatase and protein-tyrosine phosphatase dephosphorylates PGP to form phosphatidylglycerol (PG). Last, cardiolipin synthase catalyzes the synthesis of cardiolipin by transferring a phosphatidyl group from a second CDP-diacylglycerol to PG. It requires a divalent metal cation cofactor.

## Proteins
Glycerol-3-phosphate dehydrogenase [NAD(+)], cytoplasmic (Gpd1, P13707); Glycerol-3-phosphate dehydrogenase [NAD(+)], cytoplasmic (Gpd1, Q5DTS5); 1-Acyl-sn-glycerol-3-phosphate acyltransferase epsilon (Agpat5, Q9D1E8); 1-acyl-sn-glycerol-3-phosphate acyltransferase epsilon (Agpat5, Q8CGN6); Phosphatidate cytidylyltransferase 2 (Cds2, Q99L43); Phosphatidate cytidylyltransferase 2 (Cds2, Q6NSU1); CDP-diacylglycerol--glycerol-3-phosphate 3-phosphatidyltransferase, mitochondrial (Pgs1, Q8BHF7); CDP-diacylglycerol--glycerol-3-phosphate 3-phosphatidyltransferase, mitochondrial (Pgs1, Q8R4R7); Phosphatidylglycerophosphatase and protein-tyrosine phosphatase 1 (Ptpmt1, Q66GT5); Phosphatidylglycerophosphatase and protein-tyrosine phosphatase 1 (Ptpmt1, Q9D622); Glycerol-3-phosphate acyltransferase; Cardiolipin synthase

## Genes in the diagram
Gpam, Crls1

## Metabolites
Coenzyme A; Cytidine monophosphate; Cytidine triphosphate; Dihydroxyacetone phosphate; Eicosapentaenoyl-CoA; Glycerol 3-phosphate; Hydrogen Ion; LysoPA(20:5(5Z,8Z,11Z,14Z,17Z)/0:0); NAD; NADH; PA(20:5(5Z,8Z,11Z,14Z,17Z)/14:0); PG(16:0/16:0); Phosphate; Pyrophosphate; Tetradecanoyl-CoA ; Water

## Reactions among these elements
1. Dihydroxyacetone phosphate + NADH => Glycerol 3-phosphate + NAD; catalysed by Glycerol-3-phosphate dehydrogenase [NAD(+)], cytoplasmic (Gpd1)
2. Eicosapentaenoyl-CoA + Glycerol 3-phosphate => Coenzyme A + LysoPA(20:5(5Z,8Z,11Z,14Z,17Z)/0:0); catalysed by Glycerol-3-phosphate acyltransferase (Gpam)

## References
PMID 3027100, PMID 3755721, PMID 3015943, PMID 1721057, PMID 16682971, PMID 16141072